AGORA2 Alloscardovia omnicolens 1036 GVAG 103 587 17548 30 31: NAD metabolism
Organism: Alloscardovia omnicolens 1036 GVAG 103 587 17548 30 31
9 reactions and 7 genes.

1. NAD kinase (dTTP) (NADK2), EC 2.7.1.23
   dTTP + Nicotinamide adenine dinucleotide -> dTDP + proton + Nicotinamide adenine dinucleotide phosphate  (cytosol)
   MetaNetX MNXR94325

2. nicotinamidase (NNAM), EC 3.5.1.19
   Water + Nicotinamide -> Nicotinate + Ammonium  (cytosol)
   Genes: AC986_RS04260
   MetaNetX MNXR83458

3. NAPRTase (NAPRT), EC 2.4.2.11
   proton + Nicotinate + 5-Phospho-alpha-D-ribose 1-diphosphate -> Nicotinate D-ribonucleotide + Diphosphate  (cytosol)
   Genes: AC986_RS02750
   MetaNetX MNXR101910

4. Nicotinate-Nucleotide Adenylyltransferase (NNATr), EC 2.7.7.1, 2.7.7.18
   ATP + proton + Nicotinate D-ribonucleotide -> Deamino-NAD+ + Diphosphate  (cytosol)
   Genes: AC986_RS00735
   Rhea 22863; KEGG R03005; MetaNetX MNXR101978

5. NAD synthase (nh3) (NADS1), EC 6.3.1.5, 6.3.5.1
   ATP + Deamino-NAD+ + Ammonium -> AMP + proton + Nicotinamide adenine dinucleotide + Diphosphate  (cytosol)
   Genes: AC986_RS03705
   Rhea 21191; KEGG R00189; MetaNetX MNXR101897

6. NAD Synthase (Glutamine-Hydrolysing) (NADS2), EC 6.3.5.1
   ATP + Deamino-NAD+ + L-glutamine + Water -> AMP + L-glutamate + proton + Nicotinamide adenine dinucleotide + Diphosphate  (cytosol)
   Genes: AC986_RS03705
   Rhea 24387; KEGG R00257; MetaNetX MNXR97678

7. Nicotinate-nucleotide dimethylbenzimidazole phosphoribosyltransferase (NNDMBRT), EC 2.4.2.21
   5,6-Dimethylbenzimidazole + Nicotinate D-ribonucleotide -> N1-(5-Phospho-alpha-D-ribosyl)-5,6-dimethylbenzimidazole + proton + Nicotinate  (cytosol)
   MetaNetX MNXR3837

8. NAD(P) transhydrogenase (B-specific) (THD1), EC 1.6.1.1
   Nicotinamide adenine dinucleotide + Nicotinamide adenine dinucleotide phosphate - reduced <-> Nicotinamide adenine dinucleotide - reduced + Nicotinamide adenine dinucleotide phosphate  (cytosol)
   Genes: (AC986_RS07255 or AC986_RS07250) or AC986_RS07245
   MetaNetX MNXR3771

9. NAD(P) transhydrogenase (THD2), EC 1.6.1.1
   2 proton [extracellular space] + Nicotinamide adenine dinucleotide - reduced [cytosol] + Nicotinamide adenine dinucleotide phosphate [cytosol] -> 2 proton [cytosol] + Nicotinamide adenine dinucleotide [cytosol] + Nicotinamide adenine dinucleotide phosphate - reduced [cytosol]
   Genes: AC986_RS07245 and (AC986_RS07255 or AC986_RS07250)
   MetaNetX MNXR5035